One subsystem of Gut microbiome atlas model msp_0171, a genome-scale metabolic model of Blautia hansenii (metagenomic species pangenome msp_0171): 3 reactions.
The model file names no subsystems; reactions are grouped by the subsystem or pathway that their identifiers have in BiGG, VMH, KEGG or MetaCyc, so a group may be only a fragment of its pathway.

reaction | equation | compartment | EC | gene rule | PMID
L-Glutamate racemase | L-Glutamate <-> D-Glutamate | cytosol | 5.1.1.3 | - | -
UDP-N-acetylmuramoyl-L-alanine:D-glutamate ligase(ADP-forming) | ATP + D-Glutamate + UDP-N-acetylmuramoyl-L-alanine -> ADP + Phosphate + H+ + UDP-N-acetylmuramoyl-L-alanyl-D-glutamate | cytosol | 6.3.2.9 | - | -
UDP-N-acetylmuramate:L-alanine ligase (ADP-forming) | ATP + L-Alanine + UDP-MurNAc -> ADP + Phosphate + H+ + UDP-N-acetylmuramoyl-L-alanine | cytosol | 6.3.2.8 | - | -

Subsystem: D-Glutamine and D-glutamate metabolism